Vitamin B6 metabolism in Lactobacillus reuteri ERR2221127
Subsystem of AGORA2 Lactobacillus reuteri ERR2221127, a genome-scale metabolic model of Lactobacillus reuteri ERR2221127, version 2.01. It holds 7 reactions and 2 genes.
Reactions are grouped by the subsystem they have in other AGORA2 strains.

- D-Erythrose 4-phosphate + H2O + NAD+ <-> 4-Phospho-D-erythronate + 2 H+ + NADH in the cytoplasm. Erythrose 4-phosphate dehydrogenase (EC 1.2.1.72), encoded by ERR2221127.contigs.RAST.CDS.1577.
- Glyceraldehyde 3-phosphate + L-glutamine + D-ribulose 5-phosphate(2-) -> L-glutamate + 3 H2O + H+ + phosphate + Pyridoxal 5-phosphate in the cytoplasm. Pyridoxine biosynthesis glutamine amidotransferase (EC 2.4.2.-), no gene assigned.
- Glyceraldehyde 3-phosphate + L-glutamine + D-ribulose 5-phosphate(2-) <-> L-glutamate + 3 H2O + H+ + phosphate + Pyridoxal 5-phosphate in the cytoplasm. Pyridoxal 5-phosphate synthase (EC 4.3.3.6), no gene assigned.
- H2O + O2 + Pyridoxamine 5-phosphate -> Hydrogen peroxide + Ammonium + Pyridoxal 5-phosphate in the cytoplasm. Pyridoxamine 5-Phosphate Oxidase (EC 1.4.3.5), encoded by ERR2221127.contigs.RAST.CDS.1730.
- ATP + Pyridoxine -> ADP + H+ + Pyridoxine 5-phosphate in the cytoplasm. Pyridoxine Kinase (EC 2.7.1.35), no gene assigned.
- O2 + Pyridoxine 5-phosphate -> Hydrogen peroxide + Pyridoxal 5-phosphate in the cytoplasm. Pyridoxine 5-Phosphate Oxidase (EC 1.4.3.5), encoded by ERR2221127.contigs.RAST.CDS.1730.
- NAD+ + Pyridoxine 5-phosphate -> H+ + NADH + Pyridoxal 5-phosphate in the cytoplasm. pyridoxine 5-phosphate oxidase (anaerboic (EC 1.4.3.5), no gene assigned.